Phospholipid Biosynthesis CL(14:0/16:0/14:0/19:0cycw7) (SMP0612629)

Organism: Weissella confusa LBAE C39-2
Category: Metabolite Pathway / Metabolic
Propagated by homology from SMP0001051

Summary:
Phospholipids are membrane components in E. coli. The major phospholipids of E. coli are phosphatidylethanolamine, phosphatidylglycerol, and cardiolipin. All phospholipids contain sn-glycerol-3-phosphate esterified with fatty acids at the sn-1 and sn-2 positions. The reaction starts from a glycerone phosphate (dihydroxyacetone phosphate) produced in glycolysis. The glycerone phosphate is transformed into an sn-glycerol 3-phosphate (glycerol 3 phosphate) by NADPH-driven glycerol-3-phosphate dehydrogenase. sn-Glycerol 3-phosphate is transformed to a 1-acyl-sn-glycerol 3-phosphate (lysophosphatidic acid). This can be achieved by an sn-glycerol-3-phosphate acyltransferase that interacts either with a long-chain acyl-CoA or with an acyl-[acp]. The 1-acyl-sn-glycerol 3-phosphate is transformed into a 1,2-diacyl-sn-glycerol 3-phosphate (phosphatidic acid) through a 1-acylglycerol-3-phosphate O-acyltransferase. This compound is then converted into a CPD-diacylglycerol through a CTP phosphatidate cytididyltransferase. CPD-diacylglycerol can be transformed either into an L-1-phosphatidylserine or an L-1-phosphatidylglycerol-phosphate through a phosphatidylserine synthase or a phosphatidylglycerophosphate synthase, respectively. The L-1-phosphatidylserine transforms into L-1-phosphatidylethanolamine through a phosphatidylserine decarboxylase. On the other hand, L-1-phosphatidylglycerol-phosphate gets transformed into an L-1-phosphatidyl-glycerol through a phosphatidylglycerophosphatase. These 2 products combine to produce a cardiolipin and an ethanolamine. The L-1 phosphatidyl-glycerol can also interact with cardiolipin synthase resulting in a glycerol and a cardiolipin.